pyruvate decarboxylation to acetyl CoA in an organism or community that the file does not name
Subsystem of GCA_029023785.1 (dienerlab/2026_strain_course), a genome-scale metabolic model of an organism or community that the file does not name. It holds 11 reactions and 8 genes.

reaction | equation | compartment | EC | gene rule | PMID
pyruvate:NAD+ 2-oxidoreductase (CoA-acetylating) | Pyruvate + NAD + CoA => CO2 + NADH + Acetyl-CoA | cytosol | 1.8.1.4 | CP118955_1_1435 and CP118955_1_1436 | -
acetyl-CoA:enzyme N6-(dihydrolipoyl)lysine S-acetyltransferase | Acetyl-CoA + Dihydrolipoamide <=> CoA + S-Acetyldihydrolipoamide | cytosol | 2.3.1.12 | CP118955_1_1434 | -
2-(alpha-Hydroxyethyl)thiamine diphosphate:lipoamide | 2-Hydroxyethyl-ThPP + Lipoamide <=> TPP + S-Acetyldihydrolipoamide | cytosol | 1.2.4.1 | CP118955_1_1435 and CP118955_1_1436 | -
pyruvate:thiamin diphosphate acetaldehydetransferase (decarboxylating) | H+ + Pyruvate + TPP => CO2 + 2-Hydroxyethyl-ThPP | cytosol | 2.2.1.6 | CP118955_1_1435 and CP118955_1_1436 and (CP118955_1_17 or CP118955_1_873) | -
glycine synthase | NAD + Glycine + Tetrahydrofolate => CO2 + NADH + NH3 + 5-10-Methylenetetrahydrofolate | cytosol | 1.8.1.4 | CP118955_1_1433 | -
Dihydrolipoamide:NAD+ oxidoreductase | NAD + Dihydrolipoamide <=> H+ + NADH + Lipoamide | cytosol | 1.8.1.4 | CP118955_1_1433 or CP118955_1_2352 or CP118955_1_447 | -
pyruvate:[dihydrolipoyllysine-residue acetyltransferase]-lipoyllysine 2-oxidoreductase (decarboxylating, acceptor-acetylating) | H+ + Pyruvate + Lipoamide => CO2 + S-Acetyldihydrolipoamide | cytosol | 1.2.4.1 | CP118955_1_1435 and CP118955_1_1436 | -
2-oxoadipate dehydrogenase complex | H+ + NAD + CoA + 2-Oxoadipate => CO2 + NADH + Glutaryl-CoA | cytosol | 1.8.1.4 | CP118955_1_1433 or CP118955_1_1434 or CP118955_1_2352 or CP118955_1_447 | -
dihydrolipoylprotein:NAD+ oxidoreductase | NAD + Dihydrolipolprotein <=> H+ + NADH + Lipoylprotein | cytosol | 1.8.1.4 | CP118955_1_1433 or CP118955_1_2352 or CP118955_1_447 | -
2-Oxoglutarate dehydrogenase complex | NAD + CoA + 2-Oxoglutarate => CO2 + NADH + Succinyl-CoA | cytosol | 1.8.1.4 | CP118955_1_1433 or CP118955_1_1434 or CP118955_1_2352 or CP118955_1_447 | -
enzyme N6-(dihydrolipoyl)lysine:NAD+ oxidoreductase | NAD + Dihydrolipoamide-E <=> H+ + NADH + Enzyme N6-(lipoyl)lysine | cytosol | 1.8.1.4 | CP118955_1_1433 or CP118955_1_2352 or CP118955_1_447 | -

Genes: CP118955_1_1435, CP118955_1_1436, CP118955_1_17, CP118955_1_873, CP118955_1_1433, CP118955_1_2352, CP118955_1_447, CP118955_1_1434